Cardiolipin Biosynthesis CL(16:1(9Z)/22:5(4Z,7Z,10Z,13Z,16Z)/18:2(9Z,12Z)/22:6(4Z,7Z,10Z,13Z,16Z,19Z)) (SMP0211418)

Organism: Homo sapiens
Category: Metabolite Pathway / Metabolic

Summary
Cardiolipin (CL) is an important component of the inner mitochondrial membrane where it constitutes about 20% of the total lipid composition. It is essential for the optimal function of numerous enzymes that are involved in mitochondrial energy metabolism (Wikipedia). Cardiolipin biosynthesis occurs mainly in the mitochondria, but there also exists an alternative synthesis route for CDP-diacylglycerol that takes place in the endoplasmic reticulum. This second route may supplement this pathway. All membrane-localized enzymes are coloured dark green in the image. First, dihydroxyacetone phosphate (or glycerone phosphate) from glycolysis is used by the cytosolic enzyme glycerol-3-phosphate dehydrogenase [NAD(+)] to synthesize sn-glycerol 3-phosphate. Second, the mitochondrial outer membrane enzyme glycerol-3-phosphate acyltransferase esterifies an acyl-group to the sn-1 position of sn-glycerol 3-phosphate to form 1-acyl-sn-glycerol 3-phosphate (lysophosphatidic acid or LPA). Third, the enzyme 1-acyl-sn-glycerol-3-phosphate acyltransferase converts LPA into phosphatidic acid (PA or 1,2-diacyl-sn-glycerol 3-phosphate) by esterifying an acyl-group to the sn-2 position of the glycerol backbone. PA is then transferred to the inner mitochondrial membrane to continue cardiolipin synthesis. Fourth, magnesium-dependent phosphatidate cytidylyltransferase catalyzes the conversion of PA into CDP-diacylglycerol. Fifth, CDP-diacylglycerol--glycerol-3-phosphate 3-phosphatidyltransferase synthesizes phosphatidylglycerophosphate (PGP). Sixth, phosphatidylglycerophosphatase and protein-tyrosine phosphatase dephosphorylates PGP to form phosphatidylglycerol (PG). Last, cardiolipin synthase catalyzes the synthesis of cardiolipin by transferring a phosphatidyl group from a second CDP-diacylglycerol to PG. It requires a divalent metal cation cofactor.

Proteins
Glycerol-3-phosphate dehydrogenase [NAD(+)], cytoplasmic (GPD1, P21695); 1-Acyl-sn-glycerol-3-phosphate acyltransferase epsilon (AGPAT5, Q9NUQ2); Phosphatidate cytidylyltransferase 2 (CDS2, O95674); CDP-diacylglycerol--glycerol-3-phosphate 3-phosphatidyltransferase, mitochondrial (PGS1, Q32NB8); Phosphatidylglycerophosphatase and protein-tyrosine phosphatase 1 (PTPMT1, Q8WUK0); Cardiolipin synthase (CRLS1, Q9UJA2); Glycerol-3-phosphate acyltransferase

Genes in the diagram
GPAM

Metabolites
CDP-DG(16:1(9Z)/22:5(4Z,7Z,10Z,13Z,16Z)); CDP-DG(18:2(9Z,12Z)/22:6(4Z,7Z,10Z,13Z,16Z,19Z)); Coenzyme A; Cytidine monophosphate; Cytidine triphosphate; Dihydroxyacetone phosphate; Glycerol 3-phosphate; Hydrogen Ion; LysoPA(16:1(9Z)/0:0); NAD; NADH; Osbondoyl-CoA; PA(16:1(9Z)/22:5(4Z,7Z,10Z,13Z,16Z)); PG(16:0/16:0); PGP(16:1(9Z)/22:5(4Z,7Z,10Z,13Z,16Z)); Phosphate; Pyrophosphate; Water

Reactions among these elements
1. Dihydroxyacetone phosphate + NADH => Glycerol 3-phosphate + NAD; enzyme: Glycerol-3-phosphate dehydrogenase [NAD(+)], cytoplasmic (GPD1)
2. LysoPA(16:1(9Z)/0:0) + Osbondoyl-CoA => PA(16:1(9Z)/22:5(4Z,7Z,10Z,13Z,16Z)) + Coenzyme A; enzyme: 1-Acyl-sn-glycerol-3-phosphate acyltransferase epsilon (AGPAT5)
3. Cytidine triphosphate + PA(16:1(9Z)/22:5(4Z,7Z,10Z,13Z,16Z)) => Pyrophosphate + CDP-DG(16:1(9Z)/22:5(4Z,7Z,10Z,13Z,16Z)); enzyme: Phosphatidate cytidylyltransferase 2 (CDS2)
4. CDP-DG(16:1(9Z)/22:5(4Z,7Z,10Z,13Z,16Z)) + Glycerol 3-phosphate => PGP(16:1(9Z)/22:5(4Z,7Z,10Z,13Z,16Z)) + Cytidine monophosphate; enzyme: CDP-diacylglycerol--glycerol-3-phosphate 3-phosphatidyltransferase, mitochondrial (PGS1)

References
PMID 16678169, PMID 21173190, PMID 22409430, PMID 18238778, PMID 16460752, PMID 24549054, PMID 7772607, PMID 14702039, PMID 17974005